One carbon pool by folate in Mycoplasma mycoides subsp. mycoides SC (strain PG1)
Subsystem of Path2Models BMID000000140982, a genome-scale metabolic model of Mycoplasma mycoides subsp. mycoides SC (strain PG1). It holds 8 reactions and 4 genes.
The model assigns no subsystems; reactions are grouped by the KEGG pathway of their KEGG reaction, so a group may be only a fragment of its pathway. Arrows are two-way because the pipeline did not curate directions.

reaction | equation | compartment | EC | gene rule | PMID
5,10-Methylenetetrahydrofolate:glycine hydroxymethyltransferase | (6R)-5,10-methylenetetrahydrofolate + H2O + glycine <-> L-serine + (6S)-5,6,7,8-tetrahydrofolate | intracellular | 2.1.2.1 | MSC_0894 | -
10-Formyltetrahydrofolate:L-methionyl-tRNA N-formyltransferase | (6S)-5,6,7,8-tetrahydrofolate + N-formylmethionyl-tRNA(fMet) <-> 10-formyltetrahydrofolate(2-) + Met-tRNA(Met) | intracellular | 2.1.2.9 | MSC_0450 | -
5,10-Methenyltetrahydrofolate 5-hydrolase (decyclizing) | H2O + (6R)-5,10-methenyltetrahydrofolate <-> H(+) + 10-formyltetrahydrofolate(2-) | intracellular | 3.5.4.9, 6.3.4.3 | MSC_0758 | -
5,10-Methylenetetrahydrofolate:D-alanine 2-hydroxymethyltransferase | D-alanine zwitterion + (6R)-5,10-methylenetetrahydrofolate + H2O <-> 2-methylserine zwitterion + (6S)-5,6,7,8-tetrahydrofolate | intracellular | 2.1.2.7 | MSC_0894 | -
S-aminomethyldihydrolipoylprotein:(6S)-tetrahydrofolate aminomethyltransferase (ammonia-forming) | NH4(+) + dihydrolipoylprotein + (6R)-5,10-methylenetetrahydrofolate <-> (6S)-5,6,7,8-tetrahydrofolate + S(8)-aminomethyldihydrolipoylprotein | intracellular | 2.1.2.10 | MSC_0894 | -
5,10-methylenetetrahydrofolate:NADP+ oxidoreductase | (6R)-5,10-methylenetetrahydrofolate + NADP(+) <-> (6R)-5,10-methenyltetrahydrofolate + NADPH | intracellular | 1.5.1.5 | MSC_0758 | -
5-Formyltetrahydrofolate cyclo-ligase (ADP-forming) | H(+) + ATP + 5-Formyltetrahydrofolate <-> H(+) + (6R)-5,10-methenyltetrahydrofolate + ADP + phosphate | intracellular | 6.3.3.2 | MSC_0503 | -
5,10-methylenetetrahydrofolate:NAD+ oxidoreductase | (6R)-5,10-methylenetetrahydrofolate + NAD(+) <-> NADH(2-) + (6R)-5,10-methenyltetrahydrofolate | intracellular | 1.5.1.15, 1.5.1.5 | MSC_0758 | -

Genes: MSC_0894, MSC_0758, MSC_0503, MSC_0450